lane122s000601_bin.6.o (franciscozorrilla/soil_auxo): genome-scale metabolic model of an organism or community that the file does not name
File lane122s000601_bin.6.o.xml in the GitHub repository franciscozorrilla/soil_auxo.
Description: This model was built with CarveMe version 1.5.1

The model has 1430 reactions, 1030 metabolites and 525 genes. Metabolites by compartment: cytosol 686, periplasm 177, extracellular space 167.
The model file names no subsystems; reactions are grouped by the subsystem or pathway that their identifiers have in BiGG, VMH, KEGG or MetaCyc, so a group may be only a fragment of its pathway.

Subsystems (reactions, genes):
- Exchange and demand reactions: 160, 0
- Transport, Inner Membrane: 127, 45
- Glycerophospholipid metabolism: 95, 12
- Cofactor and Prosthetic Group Biosynthesis: 95, 60
- Transport: 81, 25
- Nucleotide Salvage Pathway: 69, 45
- Transport, Outer Membrane Porin: 69, 3
- Alternate Carbon Metabolism: 64, 42
- Membrane Lipid Metabolism: 55, 24
- Cell Envelope Biosynthesis: 47, 27
- Inorganic Ion Transport and Metabolism: 34, 25
- Arginine and proline metabolism: 32, 26
- Murein Recycling: 30, 18
- Transport, extracellular: 27, 8
- Transport, Outer Membrane: 25, 11
- Purine and Pyrimidine Biosynthesis: 24, 18
- Valine, leucine, and isoleucine metabolism: 18, 17
- Tyrosine, Tryptophan, and Phenylalanine Metabolism: 18, 21
- Oxidative Phosphorylation: 16, 11
- Carbohydrates and related molecules: 15, 6
- Cysteine Metabolism: 14, 19
- Lipids: 12, 10
- Glycolysis / Gluconeogenesis: 12, 15
- Reactions with no subsystem: 11, 6
- Threonine and Lysine Metabolism: 11, 9
- Aromatic Compound degradation: 11, 5
- Murein Biosynthesis: 11, 12
- Methionine Metabolism: 10, 13
- Histidine metabolism: 10, 5
- Folate Metabolism: 9, 10
- Valine, leucine and isoleucine degradation: 9, 6
- Pentose phosphate pathway: 9, 7
- Amino Acid Metabolism: 8, 2
- Glycine and Serine Metabolism: 8, 11
- Citric Acid Cycle: 8, 12
- Pyruvate metabolism: 8, 6
- Amino acids and related molecules: 7, 3
- Nitrogen metabolism: 6, 2
- Glycine, serine and threonine metabolism: 5, 4
- Fatty Acid Degradation: 5, 4
- Butanoate metabolism: 5, 3
- Alanine and Aspartate Metabolism: 5, 8
- Methylglyoxal Metabolism: 5, 3
- Central Metabolism: 4, 4
- Vitamins and Cofactor Biosynthesis: 4, 2
- Lysine metabolism: 4, 3
- Nucleotide Metabolism: 4, 2
- Pyrimidine metabolism: 4, 1
- Cofactor and Prosthetic Group Metabolism: 4, 3
- Fatty acid synthesis: 4, 7
- Phosphate and sulfur: 4, 0
- Anaplerotic Reactions: 4, 5
- Riboflavin metabolism: 3, 2
- Propanoate metabolism: 3, 2
- Sulfur metabolism: 3, 0
- Secondary transporters: 3, 2
- Fatty Acid Metabolism: 3, 0
- Fatty acid activation: 3, 1
- Glutamate metabolism: 3, 6
- PHAs Metabolism: 2, 0
- Alanine, aspartate and glutamate metabolism: 2, 0
- Fructose and mannose metabolism: 2, 1
- Purine metabolism (De novo): 2, 2
- Glycerolipid metabolism: 2, 3
- ATP-driven transport: 2, 2
- ROS Detoxification: 2, 4
- Glyoxylate and dicarboxylate metabolism: 2, 2
- One carbon pool by folate: 2, 0
- Folate biosynthesis: 2, 2
- Pyrimidine catabolism: 2, 1
- Glutathione metabolism: 2, 1
- NAD Metabolism: 2, 2
- Biomass and maintenance functions: 2, 1
- Vitamin B6 metabolism: 2, 0
- Nucleotides and nucleic acids: 2, 2
- Transport of unknown mechanism: 2, 0
- Pantothenate and CoA biosynthesis: 1, 0
- Ubiquinone and other terpenoid-quinone biosynthesis: 1, 0
- Aromatic Compounds Degradation, B Ketoadipate pathway: 1, 0
- Benzoate degradation: 1, 1
- Transport, ABC system: 1, 0
- Aminosugars metabolism: 1, 0
- Alternate Carbon, Butanediol Metabolism: 1, 1
- Nucleotides: 1, 0
- Coenzymes and prosthetic groups: 1, 1
- IMP Biosynthesis: 1, 2
- 1 2 Propanediol Catabolism: 1, 1
- Redox Metabolism: 1, 1
- Lysine degradation: 1, 0
- Cofactor and Prosthetic Group Biosynthesis, Pantothenate and CoA Biosynthesis: 1, 0
- Purine metabolism: 1, 0
- Glyoxylate Metabolism: 1, 0
- Pyrimidine Biosynthesis: 1, 0
- Pyrimidine metabolism (De novo): 1, 0
- Alternate Carbon and Nitrogen source, D Amino acids Metabolism: 1, 0
- Iron uptake and metabolism: 1, 0
- Membrane bioenergetics: 1, 0
- Galactose metabolism: 1, 0
- Vitamin B12 and protoheme metabolism: 1, 0
- Alternate Carbon, Ascorbate and Aldarate Metabolism: 1, 0
- Terpenoid backbone biosynthesis: 1, 1
- Sulfite metabolism: 1, 0
- Energy Metabolism: 1, 0
- Fatty acid elongation: 1, 4
- Channel-type facilitator: 1, 2
- Starch and sucrose metabolism: 1, 1
- Inositol phosphate metabolism: 1, 0
- Other: 1, 0
- TCA cycle: 1, 2
- Alternate Carbon and Nitrogen source, Amines and Polyamines Metabolism: 1, 0
- Glycogen and sucrose metabolism: 1, 0
- Oxidoreduction of electron transfer metabolites: 1, 0
- Thiamine metabolism: 1, 0
- Tryptophan metabolism: 1, 2
- Xylan Metabolism: 1, 0

Biomass reaction Biomass reaction: 0.000223 10-Formyltetrahydrofolate + 0.513689 L-Alanine + 0.000223 S-Adenosyl-L-methionine + 0.295792 L-Arginine + 0.241055 L-Asparagine + 0.241055 L-Aspartate + 54.1248 ATP + 0.005205 Calcium + 0.005205 Chloride + 0.000576 Coenzyme A + 0.0001 Co2+ + 0.133508 CTP + 0.000709 Copper + 0.09158 L-Cysteine + 0.026166 DATP + 0.027017 DCTP + 0.027017 DGTP + 0.026166 DTTP + 0.000223 Flavin adenine dinucleotide oxidized + 0.006715 Fe2+ + 0.007808 Iron (Fe3+) + 0.26316 L-Glutamine + 0.26316 L-Glutamate + 0.612638 Glycine + 0.215096 GTP + 48.6015 H2O + 0.094738 L-Histidine + 0.290529 L-Isoleucine + 0.195193 Potassium + 0.450531 L-Leucine + 0.343161 L-Lysine + 0.153686 L-Methionine + 0.008675 Magnesium + 0.000223 5,10-Methylenetetrahydrofolate + 0.000691 Manganese + 0.0001 Menaquinol 8 + 0.001831 Nicotinamide adenine dinucleotide + 0.000447 Nicotinamide adenine dinucleotide phosphate + 0.185265 L-Phenylalanine + 0.221055 L-Proline + 0.000223 Pyridoxal 5'-phosphate + 0.000223 Riboflavin C17H20N4O6 + 0.215792 L-Serine + 0.004338 Sulfate + 0.000223 5,6,7,8-Tetrahydrofolate + 0.000223 Thiamine diphosphate + 0.253687 L-Threonine + 0.056843 L-Tryptophan + 0.137896 L-Tyrosine + 0.1 Undecaprenyl-diphospho-N-acetylmuramoyl-(N-acetylglucosamine)-L-ala-D-glu-meso-2,6-diaminopimeloyl-D-ala-D-ala + 0.144104 UTP + 0.423162 L-Valine + 0.000341 Zinc => 53.95 ADP + 53.95 H+ + 53.9457 Phosphate + 0.773903 Diphosphate